A KEGG organism pathway
Organism: Enterococcus faecalis OG1RF (Prokaryotes > Bacteria > Bacilli > Enterococcus)
Genes are placed on KEGG's reference pathway by orthology. The organism may not use every step.

Reaction sequence 1
1) Tetrahydrofolate <=> 5,10-Methylenetetrahydrofolate. 5,10-Methylenetetrahydrofolate + Glycine + H2O <=> Tetrahydrofolate + L-Serine (R00945, EC 2.1.2.1). Catalysed by glycine hydroxymethyltransferase: glyA (OG1RF_11932).
2) 5,10-Methylenetetrahydrofolate <=> 5,10-Methenyltetrahydrofolate. 5,10-Methylenetetrahydrofolate + NADP+ <=> 5,10-Methenyltetrahydrofolate + NADPH (R01220, EC 1.5.1.5). Catalysed by methylenetetrahydrofolate dehydrogenase (NADP+) / methenyltetrahydrofolate cyclohydrolase: folD (OG1RF_10712).
3) 5,10-Methenyltetrahydrofolate <=> 10-Formyltetrahydrofolate. 5,10-Methenyltetrahydrofolate + H2O <=> 10-Formyltetrahydrofolate + H+ (R01655, EC 3.5.4.9). Catalysed by methylenetetrahydrofolate dehydrogenase (NADP+) / methenyltetrahydrofolate cyclohydrolase: folD.
4) 10-Formyltetrahydrofolate <=> Tetrahydrofolate. Tetrahydrofolate + Formate + ATP <=> ADP + Orthophosphate + 10-Formyltetrahydrofolate (R00943, EC 6.3.4.3). Catalysed by formate--tetrahydrofolate ligase: fhs (OG1RF_11436).

Further reactions
L-Methionine => S-Adenosyl-L-methionine. Orthophosphate + Diphosphate + S-Adenosyl-L-methionine <=> ATP + L-Methionine + H2O (R00177, EC 2.5.1.6). Catalysed by S-adenosylmethionine synthetase: metK (OG1RF_10517).
5,10-Methylenetetrahydrofolate <=> Dihydrofolate. dUMP + 5,10-Methylenetetrahydrofolate <=> Dihydrofolate + dTMP (R02101, EC 2.1.1.45). Catalysed by thymidylate synthase: thyA (OG1RF_11295).
Dihydrofolate <=> Tetrahydrofolate. Tetrahydrofolate + NAD+ <=> Dihydrofolate + NADH + H+ (R00936, EC 1.5.1.3). Catalysed by dihydrofolate reductase: folA (OG1RF_11296).
Dihydrofolate <=> Tetrahydrofolate. Tetrahydrofolate + NADP+ <=> Dihydrofolate + NADPH + H+ (R00939, EC 1.5.1.3). Catalysed by dihydrofolate reductase: folA.
Folinic acid => 5,10-Methenyltetrahydrofolate. ATP + Folinic acid + H+ <=> ADP + Orthophosphate + 5,10-Methenyltetrahydrofolate (R02301, EC 6.3.3.2). Catalysed by 5-formyltetrahydrofolate cyclo-ligase: fthC (OG1RF_12150).
5,10-Methenyltetrahydrofolate => Tetrahydrofolate. 5'-Phosphoribosylglycinamide + 5,10-Methenyltetrahydrofolate + H2O <=> 5'-Phosphoribosyl-N-formylglycinamide + Tetrahydrofolate (R04326, EC 2.1.2.2). Catalysed by phosphoribosylglycinamide formyltransferase 1: purN (OG1RF_11491).
10-Formyltetrahydrofolate <=> Tetrahydrofolate. 10-Formyltetrahydrofolate + 5'-Phosphoribosylglycinamide <=> Tetrahydrofolate + 5'-Phosphoribosyl-N-formylglycinamide (R04325, EC 2.1.2.2). Catalysed by phosphoribosylglycinamide formyltransferase 1: purN.
10-Formyltetrahydrofolate <=> Tetrahydrofolate. 10-Formyltetrahydrofolate + 1-(5'-Phosphoribosyl)-5-amino-4-imidazolecarboxamide <=> Tetrahydrofolate + 1-(5'-Phosphoribosyl)-5-formamido-4-imidazolecarboxamide (R04560, EC 2.1.2.3). Catalysed by phosphoribosylaminoimidazolecarboxamide formyltransferase / IMP cyclohydrolase: purH (OG1RF_11490).
Folate => Tetrahydrofolate. Tetrahydrofolate + 2 NAD+ <=> Folate + 2 NADH + 2 H+ (R00937, EC 1.5.1.3). Catalysed by dihydrofolate reductase: folA.
Folate => Tetrahydrofolate. Tetrahydrofolate + 2 NADP+ <=> Folate + 2 NADPH + 2 H+ (R00940, EC 1.5.1.3). Catalysed by dihydrofolate reductase: folA.
Folate <=> Dihydrofolate. Dihydrofolate + NAD+ <=> Folate + NADH + H+ (R02235, EC 1.5.1.3). Catalysed by dihydrofolate reductase: folA.
Folate <=> Dihydrofolate. Dihydrofolate + NADP+ <=> Folate + NADPH + H+ (R02236, EC 1.5.1.3). Catalysed by dihydrofolate reductase: folA.

Other genes on the map
lpd (OG1RF_11144): dihydrolipoyl dehydrogenase [K00382; EC 1.8.1.4]
lpd2 (OG1RF_11373): dihydrolipoyl dehydrogenase [K00382; EC 1.8.1.4]
gcvH (OG1RF_11919): glycine cleavage system H protein [K02437]

This pathway is One carbon pool by folate - Enterococcus faecalis OG1RF.
KEGG pathway efi00670
Class: Metabolism > Metabolism of cofactors and vitamins

Modules complete in this genome
Tetrahydrofolate biosynthesis, GTP => THF (M00126)
C1-unit interconversion, prokaryotes (M00140)
